Thiazole Biosynthesis I (SMP0471643)

Organism: Cedecea davisae DSM 4568
Category: Metabolite Pathway / Metabolic
Propagated by homology from SMP0002055

Description:
This pathway demonstrate the biosynthesis of thiazole moiety in E.coli K-12 strain and Salmonella enterica serovar Typhimurium. L-Tyrosine is generated from tyrosine biosynthesis. With S-Adenosylmethionine and NADPH, L-Tyrosine can be catalyzed into four different small molecules: 4-methylcatechol, dehydroglycine, 5'-deoxyadenosine and L-methionine as well as NADP by dehydroglycine synthase (encoded by thiH gene). Meanwhile, 1-deoxyxylulose-5-phosphate synthase (encoded by dxs gene) catalyzes pyruvic acid and D-Glyceraldehyde 3-phosphate into 1-Deoxy-D-xylulose 5-phosphate. The final reaction of the pathway is facilitated by thiazole synthase (encoded by thiG and thiH), which require a thiocarboxy-[ThiS-Protein], 1-deoxy-D-xylulose 5-phosphate and 2-iminoacetate to form 2-((2R,5Z)-2-Carboxy-4-methylthiazol-5(2H)-ylidene)ethyl phosphate for Thiamin Diphosphate Biosynthesis, as well as a ThiS sulfur-carrier protein and water.